Morganella_morganii_subsp_morganii_KT (opencobra/cobratoolbox): Peptide metabolism
Organism: Morganella morganii
18 reactions and 6 genes.

- L-alanyl-L-aspartate + H2O <=> L-alanine + L-aspartate(1-) in the cytosol. Hydrolysis of L-alanyl-L-aspartate, encoded by (g.24411.CDS.2469 or g.24411.CDS.1659) or g.24411.CDS.229 or g.24411.CDS.646 or g.24411.CDS.2715 or g.24411.CDS.1401.
- L-alanyl-L-glutamine + H2O <=> L-alanine + L-glutamine in the cytosol. Hydrolysis of L-alanyl-L-glutamine, encoded by (g.24411.CDS.2469 or g.24411.CDS.1659) or g.24411.CDS.229 or g.24411.CDS.646 or g.24411.CDS.2715 or g.24411.CDS.1401.
- L-alanyl-L-glutamate + H2O <=> L-alanine + L-glutamate(1-) in the cytosol. Hydrolysis of L-alanyl-L-glutamate, encoded by (g.24411.CDS.2469 or g.24411.CDS.1659) or g.24411.CDS.229 or g.24411.CDS.646 or g.24411.CDS.2715 or g.24411.CDS.1401.
- L-alanylglycine + H2O <=> L-alanine + Glycine in the cytosol. Hydrolysis of L-alanylglycine, encoded by (g.24411.CDS.1659 or g.24411.CDS.2469) or g.24411.CDS.229 or g.24411.CDS.646 or g.24411.CDS.2715 or g.24411.CDS.1401.
- L-alanyl-L-histidine + H2O <=> L-alanine + L-histidine in the cytosol. Hydrolysis of L-alanyl-L-histidine, encoded by (g.24411.CDS.2469 or g.24411.CDS.1659) or g.24411.CDS.229 or g.24411.CDS.646 or g.24411.CDS.2715 or g.24411.CDS.1401.
- L-alanyl-L-leucine + H2O <=> L-alanine + L-leucine in the cytosol. Hydrolysis of L-alanyl-L-leucine, encoded by (g.24411.CDS.1659 or g.24411.CDS.2469) or g.24411.CDS.229 or g.24411.CDS.646 or g.24411.CDS.2715 or g.24411.CDS.1401.
- L-alanyl-L-threonine + H2O <=> L-alanine + L-threonine in the cytosol. Hydrolysis of L-alanyl-L-threonine, encoded by (g.24411.CDS.2469 or g.24411.CDS.1659) or g.24411.CDS.229 or g.24411.CDS.646 or g.24411.CDS.2715 or g.24411.CDS.1401.
- H2O + L-methionyl-L-alanine <=> L-alanine + L-methionine in the cytosol. Hydrolysis of L-methionyl-L-alanine, encoded by (g.24411.CDS.2469 or g.24411.CDS.1659) or g.24411.CDS.229 or g.24411.CDS.646 or g.24411.CDS.2715 or g.24411.CDS.1401.
- Glycyl-L-methionine + H2O <=> Glycine + L-methionine in the cytosol. Hydrolysis of Glycyl-L-methionine, encoded by (g.24411.CDS.2469 or g.24411.CDS.1659) or g.24411.CDS.229 or g.24411.CDS.646 or g.24411.CDS.2715 or g.24411.CDS.1401.
- Glycyl-L-asparagine + H2O <=> L-asparagine + Glycine in the cytosol. Hydrolysis of Glycyl-L-asparagine, encoded by (g.24411.CDS.2469 or g.24411.CDS.1659) or g.24411.CDS.229 or g.24411.CDS.646 or g.24411.CDS.2715 or g.24411.CDS.1401.
- Glycyl-L-aspartate + H2O <=> L-aspartate(1-) + Glycine in the cytosol. Hydrolysis of Glycyl-L-aspartate, encoded by (g.24411.CDS.1659 or g.24411.CDS.2469) or g.24411.CDS.229 or g.24411.CDS.646 or g.24411.CDS.2715 or g.24411.CDS.1401.
- Glycyl-L-glutamine + H2O <=> L-glutamine + Glycine in the cytosol. Hydrolysis of Glycyl-L-glutamine, encoded by (g.24411.CDS.2469 or g.24411.CDS.1659) or g.24411.CDS.229 or g.24411.CDS.646 or g.24411.CDS.2715 or g.24411.CDS.1401.
- Glycyl-L-glutamate + H2O <=> L-glutamate(1-) + Glycine in the cytosol. Hydrolysis of Glycyl-L-glutamate, encoded by (g.24411.CDS.1659 or g.24411.CDS.2469) or g.24411.CDS.229 or g.24411.CDS.646 or g.24411.CDS.2715 or g.24411.CDS.1401.
- Glycylleucine + H2O <=> Glycine + L-leucine in the cytosol. Hydrolysis of Glycylleucine (EC 3.4.11.2), encoded by (g.24411.CDS.2469 or g.24411.CDS.1659) or g.24411.CDS.229 or g.24411.CDS.646 or g.24411.CDS.2715 or g.24411.CDS.1401.
- Glycylphenylalanine + H2O <=> Glycine + L-phenylalanine in the cytosol. Hydrolysis of Glycylphenylalanine (EC 3.4.11.2, 3.4.13), encoded by (g.24411.CDS.2469 or g.24411.CDS.1659) or g.24411.CDS.229 or g.24411.CDS.646 or g.24411.CDS.2715 or g.24411.CDS.1401.
- Glycylproline + H2O <=> Glycine + L-proline in the cytosol. Hydrolysis of Prolylglycine (EC 3.4.13.18), encoded by (g.24411.CDS.2469 or g.24411.CDS.1659) or g.24411.CDS.229 or g.24411.CDS.646 or g.24411.CDS.2715 or g.24411.CDS.1401.
- Glycyl-L-tyrosine + H2O <=> Glycine + L-tyrosine in the cytosol. Hydrolysis of Glycyl-L-tyrosine, encoded by (g.24411.CDS.1659 or g.24411.CDS.2469) or g.24411.CDS.229 or g.24411.CDS.646 or g.24411.CDS.2715 or g.24411.CDS.1401.
- Gly-Cys + H2O => L-cysteine + Glycine in the cytosol. Gly-Cys aminopeptidase, encoded by (g.24411.CDS.2469 or g.24411.CDS.1659) or g.24411.CDS.229 or g.24411.CDS.646 or g.24411.CDS.2715 or g.24411.CDS.1401.